One subsystem of SciMM904wyr1 (JBEI/jqmm), a genome-scale metabolic model of Saccharomyces cerevisiae S288C: 42 reactions and 7 genes.

reaction | equation | compartment | EC | gene rule | PMID
Acetyl CoA C acetyltransferase  octanoyl CoA   peroxisomal | 3-Oxodecanoyl-CoA + Coenzyme A => Acetyl-CoA + Octanoyl-CoA (n-C8:0CoA) | peroxisome | 2.3.1.16, 2.3.1.9 | POT1 | -
Fatty acid oxidation  octanoyl CoA   peroxisomal | 3 Coenzyme A + 3 H2O + 3 Nicotinamide adenine dinucleotide + 3 O2 + Octanoyl-CoA (n-C8:0CoA) => 4 Acetyl-CoA + 3 H+ + 3 Hydrogen peroxide + 3 Nicotinamide adenine dinucleotide - reduced | peroxisome | - | FOX2 and POT1 and POX1 | -
Peroxisomal acyl CoA thioesterase | H2O + Octanoyl-CoA (n-C8:0CoA) => Coenzyme A + H+ + octanoate (n-C8:0) | peroxisome | - | TES1 | -
Acetyl CoA C acyltransferase  decanoyl CoA   peroxisomal | 3-Oxododecanoyl-CoA + Coenzyme A => Acetyl-CoA + Decanoyl-CoA (n-C10:0CoA) | peroxisome | 2.3.1.9 | POT1 | -
Acyl CoA oxidase  decanoyl CoA   peroxisomal | Decanoyl-CoA (n-C10:0CoA) + O2 => trans-Dec-2-enoyl-CoA + Hydrogen peroxide | peroxisome | - | POX1 | -
3 hydroxyacyl CoA dehydratase  3 hydroxydecanoyl CoA   peroxisomal | (S)-3-Hydroxydecanoyl-CoA <=> trans-Dec-2-enoyl-CoA + H2O | peroxisome | 4.2.1.17, 4.2.1.74 | FOX2 | -
Peroxisomal acyl CoA thioesterase | Decanoyl-CoA (n-C10:0CoA) + H2O => Coenzyme A + Decanoate (n-C10:0) + H+ | peroxisome | 3.1.2.2 | TES1 | -
Acetyl CoA C acetyltransferase  dodecanoyl   peroxisomal | 3-Oxotetradecanoyl-CoA + Coenzyme A => Acetyl-CoA + Dodecanoyl-CoA (n-C12:0CoA) | peroxisome | 2.3.1.16, 2.3.1.9 | POT1 | -
Acyl CoA oxidase  dodecanoyl CoA   peroxisomal | Dodecanoyl-CoA (n-C12:0CoA) + O2 => trans-Dodec-2-enoyl-CoA + Hydrogen peroxide | peroxisome | - | POX1 | -
3 hydroxyacyl CoA dehydratase  3 hydroxydodecanoyl CoA   peroxisomal | (S)-3-Hydroxydodecanoyl-CoA <=> trans-Dodec-2-enoyl-CoA + H2O | peroxisome | 4.2.1.17, 4.2.1.74 | FOX2 | -
Peroxisomal acyl CoA thioesterase | Dodecanoyl-CoA (n-C12:0CoA) + H2O => Coenzyme A + Dodecanoate (n-C12:0) + H+ | peroxisome | 3.1.2.2 | TES1 | -
Acetyl CoA acyltransferase  tetradecanoyl CoA   peroxisomal | 3-Oxohexadecanoyl-CoA + Coenzyme A => Acetyl-CoA + Tetradecanoyl-CoA (n-C14:0CoA) | peroxisome | 2.3.1.155, 2.3.1.16, 2.3.1.9 | POT1 | -
Acyl CpA oxidase  tetradecanoyl CoA   peroxisomal | O2 + Tetradecanoyl-CoA (n-C14:0CoA) => Hydrogen peroxide + trans-Tetradec-2-enoyl-CoA | peroxisome | - | POX1 | -
3 hydroxyacyl CoA dehydratase  3 hydroxytetradecanoyl CoA   peroxisomal | (S)-3-Hydroxytetradecanoyl-CoA <=> H2O + trans-Tetradec-2-enoyl-CoA | peroxisome | 4.2.1.17, 4.2.1.74 | FOX2 | -
Peroxisomal acyl CoA thioesterase | H2O + Tetradecanoyl-CoA (n-C14:0CoA) => Coenzyme A + H+ + tetradecanoate (n-C14:0) | peroxisome | 3.1.2.2 | TES1 | -
Acetyl CoA acyltransferase  hexadecanoyl CoA   peroxisomal | 3-Oxooctadecanoyl-CoA + Coenzyme A => Acetyl-CoA + Palmitoyl-CoA (n-C16:0CoA) | peroxisome | - | POT1 | -
Acyl CoA oxidase  hexadecanoyl CoA   peroxisomal | O2 + Palmitoyl-CoA (n-C16:0CoA) => Hydrogen peroxide + trans-Hexadec-2-enoyl-CoA | peroxisome | - | POX1 | -
3 hydroxyacyl CoA dehydratase  3 hydroxyhexadecanoyl CoA   peroxisomal | (S)-3-Hydroxyhexadecanoyl-CoA <=> H2O + trans-Hexadec-2-enoyl-CoA | peroxisome | 4.2.1.17, 4.2.1.74 | FOX2 | -
Peroxisomal acyl CoA thioesterase | H2O + Palmitoyl-CoA (n-C16:0CoA) => Coenzyme A + H+ + Hexadecanoate (n-C16:0) | peroxisome | 3.1.2.2, 3.1.2.22 | TES1 | -
Acyl CoA oxidase  hexacanoyl CoA   peroxisomal | Hexacosanoyl-CoA (n-C26:0CoA) + O2 => Hydrogen peroxide + trans-Hexacos-2-enoyl-CoA | peroxisome | - | POX1 | -
3 hydroxyacyl CoA dehydratase  3 hydroxyhexacosyl CoA   peroxisomal | H2O + trans-Hexacos-2-enoyl-CoA <=> (S)-3-Hydroxyhexacosyl-CoA | peroxisome | 4.2.1.17 | FOX2 | -
3 hydroxyacyl CoA dehydrogenase  3 oxohexacosyl CoA   peroxisomal | (S)-3-Hydroxyhexacosyl-CoA + Nicotinamide adenine dinucleotide <=> 3-Oxohexacosyl-CoA + H+ + Nicotinamide adenine dinucleotide - reduced | peroxisome | 1.1.1.35 | FOX2 | -
Acetyl CoA acyltransferase  tetracosanoyl CoA   peroxisomal | 3-Oxohexacosyl-CoA + Coenzyme A => Acetyl-CoA + tetracosanoyl-CoA (n-C24:0CoA) | peroxisome | - | POT1 | -
Fatty acid oxidation  tetradecansoyl CoA   peroxisomal | 3 Coenzyme A + 3 H2O + 3 Nicotinamide adenine dinucleotide + 3 O2 + tetracosanoyl-CoA (n-C24:0CoA) => 3 Acetyl-CoA + 3 H+ + 3 Hydrogen peroxide + 3 Nicotinamide adenine dinucleotide - reduced + Stearoyl-CoA (n-C18:0CoA) | peroxisome | - | FOX2 and POT1 and POX1 | -
Acyl CoA oxidase  octadecanoyl CoA   peroxisomal | O2 + Stearoyl-CoA (n-C18:0CoA) => Hydrogen peroxide + trans-Octadec-2-enoyl-CoA | peroxisome | - | POX1 | -
3 hydroxyacyl CoA dehydratase  3 hydroxyoctadecanoyl CoA   peroxisomal | (S)-3-Hydroxyoctadecanoyl-CoA <=> H2O + trans-Octadec-2-enoyl-CoA | peroxisome | 4.2.1.134, 4.2.1.17 | FOX2 | -
Peroxisomal acyl CoA thioesterase | H2O + Stearoyl-CoA (n-C18:0CoA) => Coenzyme A + H+ + octadecanoate (n-C18:0) | peroxisome | 3.1.2.2 | TES1 | -
Peroxisomal acyl CoA thioesterase | H2O + tetracosanoyl-CoA (n-C24:0CoA) => Coenzyme A + H+ + tetracosanoate (n-C24:0) | peroxisome | - | TES1 | -
Fatty acid oxidation | 6 Coenzyme A + 6 H2O + 6 Nicotinamide adenine dinucleotide + Nicotinamide adenine dinucleotide phosphate - reduced + 6 O2 + Tetradecenoyl-CoA (n-C14:1CoA) => 7 Acetyl-CoA + 5 H+ + 6 Hydrogen peroxide + 6 Nicotinamide adenine dinucleotide - reduced + Nicotinamide adenine dinucleotide phosphate | peroxisome | - | (ECI1 and FOX2 and POT1 and POX1 and SPS19) or (DCI1 and FOX2 and POT1 and POX1 and SPS19) or (DCI1 and ECI1 and FOX2 and POT1 and POX1 and SPS19) | -
Fatty acid oxidation | 6 Coenzyme A + 6 H2O + 6 Nicotinamide adenine dinucleotide + 5 O2 + Tetradecenoyl-CoA (n-C14:1CoA) => 7 Acetyl-CoA + 6 H+ + 5 Hydrogen peroxide + 6 Nicotinamide adenine dinucleotide - reduced | peroxisome | - | (ECI1 and FOX2 and POT1 and POX1) or (DCI1 and FOX2 and POT1 and POX1) | -
Fatty acid oxidation | 7 Coenzyme A + 7 H2O + Hexadecenoyl-CoA (n-C16:1CoA) + 7 Nicotinamide adenine dinucleotide + Nicotinamide adenine dinucleotide phosphate - reduced + 7 O2 => 8 Acetyl-CoA + 6 H+ + 7 Hydrogen peroxide + 7 Nicotinamide adenine dinucleotide - reduced + Nicotinamide adenine dinucleotide phosphate | peroxisome | - | (ECI1 and FOX2 and POT1 and POX1 and SPS19) or (DCI1 and FOX2 and POT1 and POX1 and SPS19) or (DCI1 and ECI1 and FOX2 and POT1 and POX1 and SPS19) | -
Fatty acid oxidation | 7 Coenzyme A + 7 H2O + Hexadecenoyl-CoA (n-C16:1CoA) + 7 Nicotinamide adenine dinucleotide + 6 O2 => 8 Acetyl-CoA + 7 H+ + 6 Hydrogen peroxide + 7 Nicotinamide adenine dinucleotide - reduced | peroxisome | - | (ECI1 and FOX2 and POT1 and POX1) or (DCI1 and FOX2 and POT1 and POX1) | -
Fatty acid oxidation | 8 Coenzyme A + 8 H2O + 8 Nicotinamide adenine dinucleotide + Nicotinamide adenine dinucleotide phosphate - reduced + 8 O2 + Octadecenoyl-CoA (n-C18:1CoA) => 9 Acetyl-CoA + 7 H+ + 8 Hydrogen peroxide + 8 Nicotinamide adenine dinucleotide - reduced + Nicotinamide adenine dinucleotide phosphate | peroxisome | - | (ECI1 and FOX2 and POT1 and POX1 and SPS19) or (DCI1 and FOX2 and POT1 and POX1 and SPS19) or (DCI1 and ECI1 and FOX2 and POT1 and POX1 and SPS19) | -
Fatty acid oxidation | 8 Coenzyme A + 8 H2O + 8 Nicotinamide adenine dinucleotide + 7 O2 + Octadecenoyl-CoA (n-C18:1CoA) => 9 Acetyl-CoA + 8 H+ + 7 Hydrogen peroxide + 8 Nicotinamide adenine dinucleotide - reduced | peroxisome | - | (ECI1 and FOX2 and POT1 and POX1) or (DCI1 and FOX2 and POT1 and POX1) | -
FAO182p_even/even | 8 Coenzyme A + 8 H2O + 8 Nicotinamide adenine dinucleotide + 2 Nicotinamide adenine dinucleotide phosphate - reduced + 8 O2 + Octadecynoyl-CoA (n-C18:2CoA) => 9 Acetyl-CoA + 6 H+ + 8 Hydrogen peroxide + 8 Nicotinamide adenine dinucleotide - reduced + 2 Nicotinamide adenine dinucleotide phosphate | peroxisome | - | (DCI1 and FOX2 and POT1 and POX1 and SPS19) or (ECI1 and FOX2 and POT1 and POX1 and SPS19) or (DCI1 and ECI1 and FOX2 and POT1 and POX1 and SPS19) | -
FAO182p_even/odd | 8 Coenzyme A + 8 H2O + 8 Nicotinamide adenine dinucleotide + Nicotinamide adenine dinucleotide phosphate - reduced + 7 O2 + Octadecynoyl-CoA (n-C18:2CoA) => 9 Acetyl-CoA + 7 H+ + 7 Hydrogen peroxide + 8 Nicotinamide adenine dinucleotide - reduced + Nicotinamide adenine dinucleotide phosphate | peroxisome | - | (ECI1 and FOX2 and POT1 and POX1 and SPS19) or (DCI1 and FOX2 and POT1 and POX1 and SPS19) | -
FAO182p_odd/odd | 8 Coenzyme A + 8 H2O + 8 Nicotinamide adenine dinucleotide + 6 O2 + Octadecynoyl-CoA (n-C18:2CoA) => 9 Acetyl-CoA + 8 H+ + 6 Hydrogen peroxide + 8 Nicotinamide adenine dinucleotide - reduced | peroxisome | - | (ECI1 and FOX2 and POT1 and POX1) or (DCI1 and FOX2 and POT1 and POX1) | -
3 hydroxyacyl CoA dehydrogenase  3 oxodecanoyl CoA   peroxisomal | 3-Oxodecanoyl-CoA + H+ + Nicotinamide adenine dinucleotide - reduced <=> (S)-3-Hydroxydecanoyl-CoA + Nicotinamide adenine dinucleotide | peroxisome | 1.1.1.211, 1.1.1.35 | FOX2 | -
3 hydroxyacyl CoA dehydrogenase  3 oxodecanoyl CoA   peroxisomal | 3-Oxododecanoyl-CoA + H+ + Nicotinamide adenine dinucleotide - reduced <=> (S)-3-Hydroxydodecanoyl-CoA + Nicotinamide adenine dinucleotide | peroxisome | 1.1.1.211, 1.1.1.35 | FOX2 | -
3 Hydroxyacyl CoA dehydrogenase  3 oxotetradecanoyl CoA   peroxisomal | 3-Oxotetradecanoyl-CoA + H+ + Nicotinamide adenine dinucleotide - reduced <=> (S)-3-Hydroxytetradecanoyl-CoA + Nicotinamide adenine dinucleotide | peroxisome | 1.1.1.211, 1.1.1.35 | FOX2 | -
3 hydroxyacyl CoA dehydrogenase  3 oxohexadecanoyl CoA   peroxisomal | 3-Oxohexadecanoyl-CoA + H+ + Nicotinamide adenine dinucleotide - reduced <=> (S)-3-Hydroxyhexadecanoyl-CoA + Nicotinamide adenine dinucleotide | peroxisome | 1.1.1.211, 1.1.1.35 | FOX2 | -
3 hydroxyacyl CoA dehydrogenase  3 oxooctadecanoyl CoA   peroxisomal | 3-Oxooctadecanoyl-CoA + H+ + Nicotinamide adenine dinucleotide - reduced <=> (S)-3-Hydroxyoctadecanoyl-CoA + Nicotinamide adenine dinucleotide | peroxisome | 1.1.1.35 | FOX2 | -

Subsystem: Fatty Acid Degradation